consensus_com (YunliEricHsieh/IMIC): Reactions with no subsystem (part 3 of 34)
Organism: an organism or community that the file does not name
8999 reactions and 2728 genes.

372. CDP-diacylglycerol synthetase (n-C14:0)
   CTP + 1,2-ditetradecanoyl-sn-glycerol 3-phosphate-c0 => H+ + Diphosphate + CDP-1,2-ditetradecanoylglycerol-c0  (c 2)
   Genes: PP4_41710

373. Phosphatidylglycerol synthase (n-C14:0)
   Glycerol 3-phosphate + CDP-1,2-ditetradecanoylglycerol-c0 => CMP + Phosphatidylglycerophosphate (ditetradecanoyl, n-C14:0)  (c 2)
   Genes: PP4_16590

374. Phosphatidylglycerol phosphate phosphatase (n-C14:0)
   Phosphatidylglycerophosphate (ditetradecanoyl, n-C14:0) + H2O => Phosphatidylglycerol (ditetradecanoyl, n-C14:0) + Phosphate  (c 2)
   Genes: PP4_05560

375. phosphatidylglycerol phosphate phosphatase (periplasm, n-C14:0)
   Phosphatidylglycerophosphate (ditetradecanoyl, n-C14:0) + H2O => H+ + Phosphatidylglycerol ditetradecanoyl-c0 + Phosphate  (c 2)

376. Phosphatidylserine syntase (n-C14:0)
   L-Serine + CDP-1,2-ditetradecanoylglycerol-c0 => 2 H+ + CMP + phosphatidylserine ditetradecanoyl-c0  (c 2)
   Genes: PP4_21290

377. Phosphatidylserine decarboxylase (n-C14:0)
   2 H+ + phosphatidylserine ditetradecanoyl-c0 => CO2 + phosphatidylethanolamine ditetradecanoyl-c0  (c 2)
   Genes: PP4_49750

378. Phosphatidate phosphatase (periplasmic, n-C14:0)
   1,2-ditetradecanoyl-sn-glycerol 3-phosphate-c0 + H2O => H+ + 1,2-Diacyl-sn-glycerol (ditetradecanoyl, n-C14:0) + Phosphate  (c 2)

379. Diacylglycerol kinase (n-C14:0)
   1,2-Diacyl-sn-glycerol (ditetradecanoyl, n-C14:0) + ATP => H+ + ADP + 1,2-ditetradecanoyl-sn-glycerol 3-phosphate  (c 2)
   Genes: PP4_37240 or PP4_41310

380. CDP-diacylglycerol synthetase (n-C14:0)
   H+ + CTP + 1,2-ditetradecanoyl-sn-glycerol 3-phosphate => Diphosphate + CDP-1,2-ditetradecanoylglycerol  (c 2)
   Genes: PP4_06840 or PP4_41710

381. Phosphatidylglycerol synthase (n-C14:0)
   Glycerol 3-phosphate + CDP-1,2-ditetradecanoylglycerol => H+ + CMP + Phosphatidylglycerophosphate (ditetradecanoyl, n-C14:0)  (c 2)
   Genes: PP4_16590

382. diacylglycerol kinase (n-C14:0)_c
   1,2-Diacyl-sn-glycerol (ditetradecanoyl, n-C14:0) + ATP => ADP + 1,2-ditetradecanoyl-sn-glycerol 3-phosphate-c0  (c 2)
   Genes: PP4_51180

383. 1-tetradecanoyl-sn-glycerol 3-phosphate O-acyltransferase (n-C14:0)_c
   H+ + Myristoyl-ACP-c0 + 1-tetradecanoyl-sn-glycerol 3-phosphate-c0 => 1,2-ditetradecanoyl-sn-glycerol 3-phosphate-c0 + ACP-c0  (c 2)
   Genes: PP4_06840 and PP4_41710

384. laurate-[acyl-carrier-protein] ligase
   ATP + Dodecanoate (n-C12:0) + ACP-c0 => H+ + Diphosphate + Dodecanoyl-ACP-c0 + AMP  (c 2)
   Genes: PP4_15280

385. Dodecanoyl-[acyl-carrier-protein] hydrolase
   Dodecanoyl-ACP-c0 + H2O => H+ + Dodecanoate (n-C12:0) + ACP-c0  (c 2)
   Genes: PP4_12390 or PP4_15280

386. Long-Chain-Fatty-Acid Coenzyme A Ligase
   ATP + Dodecanoate (n-C12:0) + CoA => Diphosphate + Dodecanoyl-CoA (n-C12:0CoA) + AMP  (c 2)
   Genes: PP4_47440

387. Acyl-CoA dehydrogenase (dodecanoyl-CoA)
   Dodecanoyl-CoA (n-C12:0CoA) + FAD => Trans-Dodec-2-enoyl-CoA + FADH2  (c 2)
   Genes: PP4_20970

388. trans-Dodec-2-enoyl-CoA reductase
   H+ + Trans-Dodec-2-enoyl-CoA + NADPH => Dodecanoyl-CoA (n-C12:0CoA) + NADP+  (c 2)
   Genes: PP4_03990 or PP4_04010 or PP4_22780 or PP4_35720 or PP4_50130

389. Fatty-acid-CoA thioesterase (dodecanoate)
   Dodecanoyl-CoA (n-C12:0CoA) + H2O => H+ + Dodecanoate (n-C12:0) + CoA  (c 2)
   Genes: PP4_47440

390. aldehyde dehydrogenase [NAD(P)+]
   2 H+ + NADH + Dodecanoate (n-C12:0) => Dodecanal-c0 + NAD+ + H2O  (c 2)
   Genes: PP4_02310 or PP4_06170 or PP4_12200 or PP4_18840 or PP4_18980 or PP4_20470 or PP4_20680 or PP4_20800 or PP4_21020 or PP4_21770 or PP4_23950 or PP4_25230 or PP4_31370 or PP4_31410 or PP4_31580 or PP4_32550 or PP4_42310 or PP4_45650 or PP4_51260 or PP4_53430

391. aldehyde dehydrogenase [NAD(P)+]
   Dodecanal-c0 + NAD+ + H2O => 2 H+ + NADH + Dodecanoate (n-C12:0)  (c 2)
   Genes: PP4_02310 or PP4_06170 or PP4_12200 or PP4_18840 or PP4_18980 or PP4_20470 or PP4_20680 or PP4_20800 or PP4_21020 or PP4_21770 or PP4_23950 or PP4_25230 or PP4_31370 or PP4_31410 or PP4_31580 or PP4_32550 or PP4_42310 or PP4_45650 or PP4_51260 or PP4_53430

392. Lysophospholipase L2 (2-acylglycerophosphotidate, n-C12:0)_c
   2 H+ + Dodecanoate (n-C12:0) + Glycerol 3-phosphate => 2-dodecanoyl-sn-glycerol 3-phosphate + H2O  (c 2)
   Genes: PP4_03720

393. Lysophospholipase L2 (2-acylglycerophosphotidate, n-C12:0)_c
   2-dodecanoyl-sn-glycerol 3-phosphate + H2O => 2 H+ + Dodecanoate (n-C12:0) + Glycerol 3-phosphate  (c 2)
   Genes: PP4_18930

394. Lysophospholipase L1 (2-acylglycerophosphotidate, n-C12:0) (periplasm)_c
   H+ + Dodecanoate (n-C12:0) + Glycerol 3-phosphate => 1-dodecanoyl-sn-glycerol 3-phosphate + H2O  (c 2)
   Genes: PP4_51080

395. 1-tetradecanoyl-sn-glycerol 3-phosphate O-acyltransferase (n-C12:0)
   H+ + 1-dodecanoyl-sn-glycerol 3-phosphate + Dodecanoyl-ACP-c0 => 1,2-didodecanoyl-sn-glycerol 3-phosphate + ACP-c0  (c 2)
   Genes: PP4_00500

396. acyl-[acyl-carrier-protein] synthetase  (n-C10:0)
   Decanoate-c0 + ATP + ACP-c0 => H+ + Diphosphate + AMP + Decanoyl-ACP-c0  (c 2)
   Genes: PP4_15280

397. R08158
   Decanoyl-ACP-c0 + H2O => H+ + Decanoate-c0 + ACP-c0  (c 2)

398. RXN-13614.c
   Decanoate-c0 + ATP + CoA => H+ + Decanoyl-CoA (n-C10:0CoA) + Diphosphate + AMP  (c 2)

399. Acyl-CoA dehydrogenase (decanoyl-CoA)
   Decanoyl-CoA (n-C10:0CoA) + FAD => Trans-Dec-2-enoyl-CoA + FADH2  (c 2)
   Genes: PP4_19770 or PP4_22780 or PP4_26580 or PP4_27080 or PP4_38960 or PP4_50130

400. trans-Dec-2-enoyl-CoA reductase
   H+ + Trans-Dec-2-enoyl-CoA + NADPH => Decanoyl-CoA (n-C10:0CoA) + NADP+  (c 2)
   Genes: PP4_03990 or PP4_04010 or PP4_22780 or PP4_35720 or PP4_50130

401. Decanoyl-CoA:(acceptor) 2,3-oxidoreductase
   H+ + Decanoyl-CoA (n-C10:0CoA) + FAD-c0 => Trans-Dec-2-enoyl-CoA + FADH2  (c 2)
   Genes: PP4_35730 or PP4_37140

402. Acyl-CoA dehydrogenase (decanoyl-CoA)
   Trans-Dec-2-enoyl-CoA + FADH2 => Decanoyl-CoA (n-C10:0CoA) + FAD  (c 2)
   Genes: PP4_19770 or PP4_22780 or PP4_26580 or PP4_27080 or PP4_38960 or PP4_50130

403. decanoyl-CoA hydrolase
   Decanoyl-CoA (n-C10:0CoA) + H2O => H+ + Decanoate-c0 + CoA  (c 2)
   Genes: PP4_12700 or PP4_12710 or PP4_16960 or PP4_24000 or PP4_26980

404. aldehyde dehydrogenase [NAD(P)+]
   2 H+ + NADH + Decanoate-c0 => Decanal-c0 + NAD+ + H2O  (c 2)
   Genes: PP4_02310 or PP4_06170 or PP4_12200 or PP4_18840 or PP4_18980 or PP4_20470 or PP4_20680 or PP4_20800 or PP4_21020 or PP4_21770 or PP4_23950 or PP4_25230 or PP4_31370 or PP4_31410 or PP4_31580 or PP4_32550 or PP4_42310 or PP4_45650 or PP4_51260 or PP4_53430

405. aldehyde dehydrogenase [NAD(P)+]
   Decanal-c0 + NAD+ + H2O => 2 H+ + NADH + Decanoate-c0  (c 2)
   Genes: PP4_02310 or PP4_06170 or PP4_12200 or PP4_18840 or PP4_18980 or PP4_20470 or PP4_20680 or PP4_20800 or PP4_21020 or PP4_21770 or PP4_23950 or PP4_25230 or PP4_31370 or PP4_31410 or PP4_31580 or PP4_32550 or PP4_42310 or PP4_45650 or PP4_51260 or PP4_53430

406. acyl-CoA oxidase
   Decanoyl-CoA (n-C10:0CoA) + O2 => Trans-Dec-2-enoyl-CoA + Hydrogen peroxide  (c 2)

407. 3-hydroxyacyl-CoA dehydratase (3-hydroxydecanoyl-CoA)
   Trans-Dec-2-enoyl-CoA + H2O => (S)-3-Hydroxydecanoyl-CoA  (c 2)
   Genes: PP4_20960 or PP4_35980 or PP4_37140

408. 3-hydroxyacyl-CoA dehydratase (3-hydroxydecanoyl-CoA)
   (S)-3-Hydroxydecanoyl-CoA => Trans-Dec-2-enoyl-CoA + H2O  (c 2)
   Genes: PP4_20960 or PP4_35980 or PP4_37140

409. 3 hydroxyacyl Coa dehydratase   3R  3 hydroxydecanoyl CoA
   Trans-Dec-2-enoyl-CoA + H2O => (R)-Hydroxydecanoyl-CoA  (c 2)
   Genes: PP4_48840

410. 3 hydroxyacyl Coa dehydratase   3R  3 hydroxydecanoyl CoA
   (R)-Hydroxydecanoyl-CoA => Trans-Dec-2-enoyl-CoA + H2O  (c 2)
   Genes: PP4_48840

411. Decanoyl-CoA:(acceptor) 2,3-oxidoreductase
   Trans-Dec-2-enoyl-CoA + FADH2 => H+ + Decanoyl-CoA (n-C10:0CoA) + FAD-c0  (c 2)
   Genes: PP4_35730 or PP4_37140

412. D-Gluconate:(acceptor) 2-oxidoreductase
   H+ + FAD-c0 + D-Gluconate => FADH2 + 2-Dehydro-D-gluconate  (c 2)
   Genes: PP4_14670

413. 2-dehydro-D-gluconate reductase (NADH)
   H+ + NADH + 2-Dehydro-D-gluconate => D-Gluconate + NAD+  (c 2)
   Genes: PP4_14490

414. 5-keto-D-gluconate 5-reductase
   D-Gluconate + NAD+ => H+ + NADH + 5-Dehydro-D-gluconate  (c 2)
   Genes: PP4_14800

415. 5-keto-D-gluconate 5-reductase
   H+ + NADH + 5-Dehydro-D-gluconate => D-Gluconate + NAD+  (c 2)
   Genes: none (spontaneous)

416. Gluconokinase
   ATP + D-Gluconate => H+ + ADP + 6-Phospho-D-gluconate  (c 2)
   Genes: PP4_19100

417. 6-phosphogluconate dehydratase
   6-Phospho-D-gluconate => 2-Dehydro-3-deoxy-D-gluconate 6-phosphate + H2O  (c 2)
   Genes: PP4_41560

418. 2-dehydro-3-deoxy-phosphogluconate aldolase
   2-Dehydro-3-deoxy-D-gluconate 6-phosphate => Pyruvate + Glyceraldehyde 3-phosphate  (c 2)
   Genes: PP4_43060

419. Acetolactate synthase; pyruvate:pyruvate acetaldehydetransferase (decarboxylating)
   H+ + 2 Pyruvate => (S)-2-Acetolactate + CO2  (c 2)
   Genes: PP4_20670

420. (S)-2-Acetolactate methylmutase
   (S)-2-Acetolactate => 2-Oxo-3-hydroxyisovalerate-c0  (c 2)
   Genes: PP4_12700 or PP4_12710 or PP4_16960 or PP4_24000 or PP4_39340 and PP4_16940 or PP4_38720

421. (R)-2,3-Dihydroxy-3-methylbutanoate:NADP+ oxidoreductase (isomerizing)
   H+ + 2-Oxo-3-hydroxyisovalerate-c0 + NADPH => NADP+ + (R)-2,3-Dihydroxy-3-methylbutanoate  (c 2)
   Genes: PP4_02310 or PP4_06170 or PP4_12200 or PP4_18840 or PP4_18980 or PP4_20470 or PP4_20800 or PP4_21020 or PP4_23950 or PP4_25230 or PP4_31370 or PP4_31410 or PP4_31580 or PP4_32550 or PP4_42310 or PP4_45650 or PP4_50110 or PP4_51260

422. (R)-2,3-Dihydroxy-3-methylbutanoate:NADP+ oxidoreductase (isomerizing)
   NADP+ + (R)-2,3-Dihydroxy-3-methylbutanoate => H+ + 2-Oxo-3-hydroxyisovalerate-c0 + NADPH  (c 2)
   Genes: PP4_02310 or PP4_06170 or PP4_12200 or PP4_18840 or PP4_18980 or PP4_20470 or PP4_20800 or PP4_21020 or PP4_23950 or PP4_25230 or PP4_31370 or PP4_31410 or PP4_31580 or PP4_32550 or PP4_42310 or PP4_45650 or PP4_50110 or PP4_51260

423. (S)-2-Acetolactate methylmutase
   2-Oxo-3-hydroxyisovalerate-c0 => (S)-2-Acetolactate  (c 2)
   Genes: PP4_33760

424. Acetolactate synthase (step 2)
   2-(alpha-Hydroxyethyl)thiamine diphosphate + Pyruvate => (S)-2-Acetolactate + Thiamine diphosphate  (c 2)
   Genes: PP4_13930 and PP4_20670

425. Thiamin pyrophosphatase
   Thiamine diphosphate + H2O => H+ + Thiamin monophosphate + Phosphate  (c 2)
   Genes: PP4_41830

426. Thiamine-phosphate kinase
   ATP + Thiamin monophosphate => Thiamine diphosphate + ADP  (c 2)
   Genes: PP4_48510

427. pyruvate:thiamin diphosphate acetaldehydetransferase (decarboxylating)
   H+ + Pyruvate + Thiamine diphosphate => CO2 + 2-(alpha-Hydroxyethyl)thiamine diphosphate  (c 2)
   Genes: PP4_34800

428. PDC
   2-(alpha-Hydroxyethyl)thiamine diphosphate => Thiamine diphosphate + Acetaldehyde  (c 2)
   Genes: PP4_21210 or PP4_49840

429. R00621
   H+ + 2-Oxoglutarate + Thiamine diphosphate => CO2 + 3-Carboxy-1-hydroxypropyl-ThPP-c0  (c 2)
   Genes: PP4_10990 or PP4_14690 or PP4_20670 or PP4_27490 or PP4_30210 or PP4_46580

430. R03316
   Lipoamide + 3-Carboxy-1-hydroxypropyl-ThPP-c0 => Thiamine diphosphate + S-Succinyldihydrolipoamide-c0  (c 2)
   Genes: PP4_53510

431. D-xylulose-5-phosphate:thiamin diphosphate glycolaldehydetransferase
   D-Xylulose 5-phosphate + Thiamine diphosphate => 2-(1,2-Dihydroxyethyl)-TPP-c0 + Glyceraldehyde3-phosphate-c0  (c 2)
   Genes: PP4_50300

432. alpha,beta-Dihydroxyethyl-TPP:formaldehyde glycolaldehydetransferase
   2-(1,2-Dihydroxyethyl)-TPP-c0 + Formaldehyde => Thiamine diphosphate + Dihydroxyacetone  (c 2)
   Genes: PP4_50300

433. D-Sedoheptulose-7-phosphate:thiamin diphosphate glycolaldehydetransferase
   Thiamine diphosphate + Sedoheptulose 7-phosphate => Alpha-D-Ribose 5-phosphate + 2-(1,2-Dihydroxyethyl)-TPP-c0  (c 2)
   Genes: PP4_51930

434. Transketolase
   Alpha-D-Ribose 5-phosphate + D-Xylulose 5-phosphate => Sedoheptulose 7-phosphate + Glyceraldehyde 3-phosphate  (c 2)
   Genes: PP4_50300

435. Transaldolase
   Sedoheptulose 7-phosphate + Glyceraldehyde 3-phosphate => D-Fructose 6-phosphate + D-Erythrose 4-phosphate  (c 2)
   Genes: PP4_33130 or (PP4_33120 and PP4_33130)

436. Fructose 6-phosphate aldolase
   D-Fructose 6-phosphate => Dihydroxyacetone + Glyceraldehyde 3-phosphate  (c 2)
   Genes: PP4_08950

437. Dihydroxyacetone phosphotransferase
   Dihydroxyacetone + Phosphoenolpyruvate => Pyruvate + Dihydroxyacetone phosphate  (c 2)

438. 2 aminoethylphosphonate pyruvate transaminase
   2-Aminoethylphosphonate + Pyruvate => H+ + L-Alanine + Phosphonoacetaldehyde  (c 2)

439. Phosphonoacetaldehyde hydrolase
   H2O + Phosphonoacetaldehyde => Acetaldehyde + Phosphate  (c 2)
   Genes: PP4_48050

440. Acetaldehyde dehydrogenase (acetylating)
   CoA + Acetaldehyde + NAD+ => H+ + NADH + Acetyl-CoA  (c 2)
   Genes: PP4_06300 and PP4_06310 and PP4_38380 and PP4_41600

441. Homoserine O trans acetylase
   Acetyl-CoA + L-Homoserine => CoA + O Acetyl L homoserine C6H11NO4  (c 2)
   Genes: PP4_01130

442. Malate synthase; acetyl-CoA:glyoxylate C-acetyltransferase (thioester-hydrolysing, carboxymethyl-forming)
   Acetyl-CoA + Glyoxylate + H2O => H+ + L-Malate + CoA  (c 2)
   Genes: PP4_35260 and PP4_35280

443. (S)-Malate:(acceptor) oxidoreductase
   FAD + L-Malate => FADH2 + Oxaloacetate  (c 2)
   Genes: PP4_05630

444. Oxaloacetate decarboxylase
   H+ + Oxaloacetate => CO2 + Pyruvate  (c 2)
   Genes: PP4_09430 or PP4_20990

445. B alanine pyruvate aminotransferase
   Beta-Alanine + Pyruvate => L-Alanine + Malonate semialdehyde  (c 2)
   Genes: PP4_04240

446. L 3 aminoisobutyrate transaminase
   (S)-Methylmalonate semialdehyde + L-Alanine => Pyruvate + L-3-Amino-isobutanoate  (c 2)
   Genes: PP4_09590

447. L Arginine pyruvate transaminase
   Pyruvate + L-Arginine => 2-Oxoarginine + L-Alanine  (c 2)
   Genes: PP4_05290 or PP4_11040

448. Oxoarginine decarboxylase
   H+ + 2-Oxoarginine => CO2 + 4-Guanidinobutanal  (c 2)
   Genes: PP4_26420

449. 4 Guanidinobutanoate
   4-Guanidinobutanal + NAD+ + H2O => 2 H+ + NADH + 4 Guanidinobutanoate  (c 2)
   Genes: PP4_41120 or PP4_53630

450. 4-Guanidinobutanoate amidinohydrolase
   4 Guanidinobutanoate + H2O => Urea + 4-Aminobutanoate  (c 2)

451. Urease
   2 H+ + Urea + H2O => CO2 + 2 Ammonium  (c 2)
   Genes: PP4_38690 or PP4_41740

452. Urea:carbon-dioxide ligase (ADP-forming)
   Urea + ATP + Carbonic acid => H+ + Allophanate + ADP + Phosphate  (c 2)
   Genes: PP4_08180 or PP4_12060 or PP4_19500 or PP4_38330

453. Allophanate hydrolase
   3 H+ + Allophanate + H2O => 2 CO2 + 2 Ammonium  (c 2)
   Genes: PP4_08240 or PP4_10830 or PP4_21220 or PP4_24910 or PP4_25500 or PP4_27980 or PP4_40260 or PP4_41000

454. urea carboxylase
   Urea + CO2 + ATP + H2O => 2 H+ + Allophanate + ADP + Phosphate  (c 2)
   Genes: PP4_40060

455. (S)-ureidoglycolate urea-lyase (glyoxylate-forming)_c
   Urea + Glyoxylate => (-)-Ureidoglycolate  (c 2)
   Genes: PP4_39110

456. Ureidoglycolate hydrolase
   2 H+ + (-)-Ureidoglycolate + H2O => CO2 + Glyoxylate + 2 Ammonium  (c 2)
   Genes: PP4_08430

457. Glyoxalate carboligase
   H+ + 2 Glyoxylate => CO2 + 2-Hydroxy-3-oxopropanoate  (c 2)
   Genes: PP4_20800 or PP4_31370

458. (R)-Glycerate:NAD+ oxidoreductase
   H+ + NADH + 2-Hydroxy-3-oxopropanoate => (R)-Glycerate + NAD+  (c 2)
   Genes: PP4_14670

459. Glycerate kinase
   ATP + (R)-Glycerate => H+ + ADP + 3-Phospho-D-glycerate  (c 2)
   Genes: (PP4_15710 and PP4_43210 and PP4_43220 and PP4_43240) or (PP4_15710 and PP4_52640 and PP4_52650 and PP4_52660)

460. Phosphoglycerate dehydrogenase
   3-Phospho-D-glycerate + NAD+ => H+ + NADH + 3-Phosphohydroxypyruvate  (c 2)
   Genes: PP4_46800

461. 3-phosphohydroxypyruvate phosphatase
   3-Phosphohydroxypyruvate + H2O => Hydroxypyruvate + Phosphate  (c 2)
   Genes: PP4_14490 or PP4_16840 or PP4_19640 or PP4_26660 or PP4_45150

462. Hydroxypyruvate isomerase
   Hydroxypyruvate => 2-Hydroxy-3-oxopropanoate  (c 2)
   Genes: PP4_42580

463. (R)-Glycerate:NADP+ oxidoreductase
   H+ + 2-Hydroxy-3-oxopropanoate + NADPH => NADP+ + (R)-Glycerate  (c 2)
   Genes: PP4_24910

464. ATP:(R)-glycerate 2-phosphotransferase
   ATP + (R)-Glycerate => H+ + D-Glycerate 2-phosphate + ADP  (c 2)
   Genes: PP4_32940 or PP4_47160

465. Enolase
   D-Glycerate 2-phosphate => Phosphoenolpyruvate + H2O  (c 2)

466. DGTP:pyruvate 2-O-phosphotransferase, cytosol; dGTP:pyruvate 2-O-phosphotransferase
   H+ + DGDP + Phosphoenolpyruvate => Pyruvate + DGTP  (c 2)
   Genes: PP4_25860

467. Dihydrodipicolinate synthase
   Pyruvate + L-Aspartate 4-semialdehyde => H+ + 2,3-Dihydrodipicolinate + 2 H2O  (c 2)
   Genes: PP4_18930

468. Dihydrodipicolinate reductase (NADPH); 2,3,4,5-Tetrahydrodipicolinate:NADP+ oxidoreductase
   H+ + NADPH + 2,3-Dihydrodipicolinate => 2,3,4,5-Tetrahydrodipicolinate + NADP+  (c 2)
   Genes: PP4_11770 or PP4_12190 or PP4_32170 or PP4_37990

469. Tetrahydrodipicolinate succinylase
   Succinyl-CoA + 2,3,4,5-Tetrahydrodipicolinate + H2O => N-Succinyl-2-L-amino-6-oxoheptanedioate + CoA  (c 2)
   Genes: PP4_03490 or PP4_46040

470. Succinyldiaminopimelate transaminase
   N-Succinyl-2-L-amino-6-oxoheptanedioate + L-Glutamate => 2-Oxoglutarate + N-Succinyl-LL-2,6-diaminoheptanedioate  (c 2)
   Genes: PP4_00670 or PP4_20200 or PP4_32380 or PP4_32770 or PP4_34090

471. Oxoglutarate dehydrogenase (lipoamide)
   H+ + Lipoamide + 2-Oxoglutarate => CO2 + S Succinyldihydrolipoamide C12H20NO4S2  (c 2)

472. Oxoglutarate dehydrogenase (dihydrolipoamide S-succinyltransferase)
   CoA + S Succinyldihydrolipoamide C12H20NO4S2 => Succinyl-CoA + Dihydrolipoamide  (c 2)
   Genes: PP4_21000 or PP4_51590 or PP4_53340

473. 3-oxoacid CoA-transferase (Succinyl-CoA: 3-methylbutanoate)
   Succinyl-CoA + 3-Methylbutanoic acid => Isovaleryl-CoA + Succinate  (c 2)
   Genes: PP4_24930 and PP4_24940

474. 3-methylbutanoyl-CoA:(acceptor) 2,3-oxidoreductase
   H+ + Isovaleryl-CoA + FAD-c0 => 3-Methylbut-2-enoyl-CoA + FADH2  (c 2)
   Genes: PP4_13580

475. 3-Methylbutanoyl-CoA:(acceptor) 2,3-oxidoreductase
   3-Methylbut-2-enoyl-CoA + FADH2 => Isovaleryl-CoA + FAD  (c 2)
   Genes: PP4_09380 or PP4_34850

476. branched chain alpha-keto acid dehydrogenase E2 subunit (din3)
   Isovaleryl-CoA + Dihydrolipoamide => CoA + S-(3-Methylbutanoyl)-dihydrolipoamide-c0  (c 2)
   Genes: PP4_35730 or PP4_37140

477. branched chain alpha-keto acid dehydrogenase E2 subunit (din3)
   CoA + S-(3-Methylbutanoyl)-dihydrolipoamide-c0 => Isovaleryl-CoA + Dihydrolipoamide  (c 2)
   Genes: PP4_35730 or PP4_37140

478. 3-methylbutanoyl-CoA:enzyme N6-(dihydrolipoyl)lysine S-(3-methylbutanoyl)transferase
   Isovaleryl-CoA + Dihydrolipoamide => CoA + S-(3-Methylbutanoyl)-dihydrolipoamide-E-c0  (c 2)
   Genes: PP4_45470

479. 3-methylbutanoyl-CoA:enzyme N6-(dihydrolipoyl)lysine S-(3-methylbutanoyl)transferase
   CoA + S-(3-Methylbutanoyl)-dihydrolipoamide-E-c0 => Isovaleryl-CoA + Dihydrolipoamide  (c 2)
   Genes: PP4_06950 or PP4_22970

480. 3-oxoacid CoA-transferase (Succinyl-CoA: 3-methylbutanoate)
   Isovaleryl-CoA + Succinate => Succinyl-CoA + 3-Methylbutanoic acid  (c 2)
   Genes: PP4_40030

481. 3 oxoacid CoA transferase  Succinyl CoA dehydrocarnitine
   Succinyl-CoA + 3 dehydrocarnitine => Succinate + 3 dehydrocarnitine coenzyme A  (c 2)
   Genes: PP4_45880

482. Glycine betaine CoA C acetyltransferase
   CoA + 3 dehydrocarnitine coenzyme A => Acetyl-CoA + Glycine betaine coenzyme A  (c 2)
   Genes: PP4_03290

483. Glycine betaine CoA thioesterase
   H2O + Glycine betaine coenzyme A => H+ + Glycine betaine + CoA  (c 2)
   Genes: PP4_22720

484. Glycine betaine demethylase
   Glycine betaine + O2 + H2O => N,N-Dimethylglycine + Hydrogen peroxide + Formaldehyde  (c 2)
   Genes: PP4_06170 or PP4_20800 or PP4_21020 or PP4_31370 or PP4_31580 or PP4_45650 or PP4_48050

485. Dimethylglycine dehydrogenase
   N,N-Dimethylglycine + NAD+ + H2O => H+ + NADH + Sarcosine + Formaldehyde  (c 2)
   Genes: PP4_39990 or PP4_46430

486. Sarcosine oxidase
   Sarcosine + O2 + H2O => Glycine + Hydrogen peroxide + Formaldehyde  (c 2)
   Genes: PP4_03500 and PP4_03510 and PP4_03520 and PP4_03530

487. Ferribactin synthase  P putida specific
   H+ + L-Aspartate + Glycine + L-Serine + Ornithine + L-2,4-Diaminobutanoate + Erythro 3 HydroxyL aspartate + N5 hydroxyL ornithine => Ferribactin Pputida KT2440 specific + 6 H2O  (c 2)
   Genes: PP4_51070

488. Glycine oxidase
   Glycine + O2 + H2O => Glyoxylate + Ammonium + Hydrogen peroxide  (c 2)
   Genes: PP4_00440 or PP4_16120

489. Glyoxylate oxidase
   Glyoxylate + NAD+ + H2O => 2 H+ + NADH + Oxalate  (c 2)
   Genes: PP4_32650

490. Formyl-CoA Transferase
   Oxalate + Formyl-CoA(4-) => Formate + Oxalyl-CoA  (c 2)
   Genes: PP4_44890

491. formate:NADP+ oxidoreductase
   Formate + NADP+ => CO2 + NADPH  (c 2)
   Genes: PP4_53570

492. formate dehydrogenase (hydrogenase)
   H+ + Formate => Hydrogen + CO2  (c 2)
   Genes: PP4_10740

493. Phenylacetyl-CoA oxygenase/reductase
   Phenylacetyl-CoA + Hydrogen + O2 => 1,2-Dihydroxy-1,2-dihydrophenylacetyl-CoA  (c 2)

494. 1,2-Dihydroxy-1,2-dihydrophenylacetyl-CoA Hydratase/Isomerase/Ketothiolase complex
   CoA + 2 H2O + 1,2-Dihydroxy-1,2-dihydrophenylacetyl-CoA => H+ + Acetyl-CoA + (3S)-3-Hydroxyadipyl-CoA + Hydrogen  (c 2)
   Genes: PP4_17190

495. Phosphotransacetylase
   Acetyl-CoA + Phosphate => Acetyl phosphate + CoA  (c 2)

496. Phosphotransacetylase
   Acetyl phosphate + CoA => Acetyl-CoA + Phosphate  (c 2)

497. Acetyl-CoA C-acyltransferase (3-oxovaleryl-CoA)
   Acetyl-CoA + Propanoyl-CoA => CoA + 3-Ocopentanoyl-CoA  (c 2)
   Genes: PP4_26580 or PP4_27080 or PP4_35990 or PP4_38960 or PP4_50130

498. 3-hydroxyacyl-CoA dehydrogenase (3-hydroxyacyl-CoA dehydrogenase (3-oxovaleryl-CoA))
   H+ + NADH + 3-Ocopentanoyl-CoA => NAD+ + 3-Hydroxypentoyl-CoA  (c 2)
   Genes: PP4_15330 or PP4_30290 or (PP4_14880 and PP4_14890)

499. 3R 3 Hydroxypentanoyl CoA reductase
   NADP+ + 3-Hydroxypentoyl-CoA => H+ + NADPH + 3 Oxopentanoyl CoA  (c 2)
   Genes: PP4_17670 and PP4_17680

500. 3 Oxopentanoyl CoA thiolase
   CoA + 3 Oxopentanoyl CoA => Acetyl-CoA + Propanoyl-CoA  (c 2)
   Genes: PP4_22580

501. Citrate synthase; acetyl-CoA:oxaloacetate C-acetyltransferase (thioester-hydrolysing)
   Acetyl-CoA + Oxaloacetate + H2O => H+ + Citrate + CoA  (c 2)
   Genes: PP4_11900 or PP4_28880 or PP4_45270

502. Citrate lyase
   Citrate => Acetate + Oxaloacetate  (c 2)
   Genes: PP4_12790

503. Acetate:CoA ligase (ADP-forming)
   Acetate + ATP + CoA => Acetyl-CoA + ADP + Phosphate  (c 2)
   Genes: PP4_12700 or PP4_12710 or PP4_16960 or PP4_24000 and PP4_38720

504. Acetyl-CoA:glycine C-acetyltransferase
   Acetyl-CoA + Glycine => L-2-Amino-3-oxobutanoate + CoA  (c 2)
   Genes: PP4_01530 or PP4_42350 and PP4_32780

505. R03758_c
   H+ + L-2-Amino-3-oxobutanoate => Aminoacetone-c0 + CO2  (c 2)
   Genes: PP4_41310

506. aminoacetone:oxygen oxidoreductase(deaminating)
   Aminoacetone-c0 + O2 + H2O => Methylglyoxal + Ammonium + Hydrogen peroxide  (c 2)
   Genes: PP4_24910

507. Aldose reductase (methylglyoxal)
   H+ + Methylglyoxal + NADPH => Acetol cytosol + NADP+  (c 2)

508. Aldose reductase (acetol)
   H+ + NADH + Acetol cytosol => NAD+ + (R)-Propane-1,2-diol  (c 2)
   Genes: PP4_29830

509. R Propane 1 2 diol dehydratase
   (R)-Propane-1,2-diol => Propanal + H2O  (c 2)
   Genes: PP4_31570 or PP4_31900

510. Alcohol dehydrogenase Propanal
   H+ + NADH + Propanal => 1-Propanol + NAD+  (c 2)
   Genes: PP4_31570 or PP4_31900 or PP4_32640

511. Alcohol dehydrogenase Propanal
   1-Propanol + NAD+ => H+ + NADH + Propanal  (c 2)
   Genes: PP4_31570 or PP4_31900 or PP4_32640

512. Aldehyde dehydrogenase  propanal  NAD
   NAD+ + Propanal + H2O => 2 H+ + NADH + Propionate (n-C3:0)  (c 2)
   Genes: PP4_20800 or PP4_31370

513. Acetyl-CoA:propanoate CoA-transferase
   Propionate (n-C3:0) + Acetyl-CoA => Propanoyl-CoA + Acetate  (c 2)
   Genes: PP4_54070

514. Phosphate acetyltransferase
   Propanoyl-CoA + Phosphate => Propanoyl phosphate + CoA  (c 2)
   Genes: PP4_45050

515. Propionate kinase
   Propanoyl phosphate + ADP => Propionate (n-C3:0) + ATP  (c 2)
   Genes: PP4_29060

516. ATP:propanoate adenylyltransferase
   Propionate (n-C3:0) + ATP => Diphosphate + Propionyladenylate-c0  (c 2)
   Genes: PP4_17670 or PP4_24940 or PP4_26910 and PP4_17680 or PP4_24930

517. Propionyladenylate:CoA propionyltransferase
   Propionyladenylate-c0 + CoA => H+ + Propanoyl-CoA + AMP  (c 2)
   Genes: PP4_23620

518. propanoyl-CoA:oxaloacetate C-propanoyltransferase (thioester-hydrolysing, 1-carboxyethyl-forming)
   Propanoyl-CoA + Oxaloacetate + H2O => H+ + 2-Methylcitrate-c0 + CoA  (c 2)
   Genes: PP4_07280 or PP4_17260

519. 2-Hydroxybutane-1,2,3-tricarboxylate hydro-lyase
   2-Methylcitrate-c0 => Cis-2-Methylaconitate + H2O  (c 2)

520. 2-Hydroxybutane-1,2,3-tricarboxylate hydro-lyase
   Cis-2-Methylaconitate + H2O => 2-Methylcitrate-c0  (c 2)
   Genes: PP4_46560

521. methyisocitrate lyase, mitochondrial
   2-Methylcitrate-c0 => Pyruvate + Succinate  (c 2)
   Genes: PP4_09760 and PP4_15650 or PP4_15670 or PP4_15680

522. D Lysinepyruvate aminotransferase
   D-Lysine + Pyruvate => D-Alanine + 6-Amino-2-oxohexanoate  (c 2)
   Genes: PP4_11900 or PP4_28880 or PP4_45270

523. D-Amino acid dehydrogenase
   D-Alanine + FAD + H2O => FADH2 + Pyruvate + Ammonium  (c 2)
   Genes: PP4_14550 or PP4_35420 or PP4_53350

524. 1-deoxy-D-xylulose 5-phosphate synthase
   H+ + Pyruvate + Glyceraldehyde 3-phosphate => CO2 + 1-deoxy-D-xylulose 5-phosphate  (c 2)

525. 1-deoxy-D-xylulose reductoisomerase
   H+ + 1-deoxy-D-xylulose 5-phosphate + NADPH => NADP+ + 2-C-methyl-D-erythritol 4-phosphate  (c 2)
   Genes: PP4_05620

526. 2-C-methyl-D-erythritol 4-phosphate cytidylyltransferase
   H+ + CTP + 2-C-methyl-D-erythritol 4-phosphate => Diphosphate + 4-(cytidine 5'-diphospho)-2-C-methyl-D-erythritol  (c 2)
   Genes: PP4_50320

527. 4-(cytidine 5'-diphospho)-2-C-methyl-D-erythritol kinase
   ATP + 4-(cytidine 5'-diphospho)-2-C-methyl-D-erythritol => H+ + 2-phospho-4-(cytidine 5'-diphospho)-2-C-methyl-D-erythritol + ADP  (c 2)
   Genes: PP4_51230

528. 2-C-methyl-D-erythritol 2,4-cyclodiphosphate synthase
   2-phospho-4-(cytidine 5'-diphospho)-2-C-methyl-D-erythritol => CMP + 2-C-methyl-D-erythritol 2,4-cyclodiphosphate  (c 2)
   Genes: PP4_41540

529. 2C-methyl-D-erythritol 2,4 cyclodiphosphate dehydratase
   H+ + 2-C-methyl-D-erythritol 2,4-cyclodiphosphate => 1-hydroxy-2-methyl-2-(E)-butenyl 4-diphosphate + H2O  (c 2)

530. 1-hydroxy-2-methyl-2-(E)-butenyl 4-diphosphate reductase (dmpp)
   H+ + NADH + 1-hydroxy-2-methyl-2-(E)-butenyl 4-diphosphate => Dimethylallyl diphosphate + NAD+ + H2O  (c 2)
   Genes: PP4_13040 or PP4_15110

531. Dimethylallyltranstransferase
   Dimethylallyl diphosphate + Isopentenyl diphosphate => Geranyl diphosphate + Diphosphate  (c 2)
   Genes: PP4_03420 and PP4_03430

532. Geranyltranstransferase
   Geranyl diphosphate + Isopentenyl diphosphate => Diphosphate + Farnesyl diphosphate  (c 2)
   Genes: PP4_10240 or PP4_51180

533. Heme O synthase
   Farnesyl diphosphate + Protoheme + H2O => Diphosphate + Heme O  (c 2)
   Genes: PP4_14390

534. Octaprenyl pyrophosphate synthase
   Farnesyl diphosphate + 5 Isopentenyl diphosphate => 5 Diphosphate + All-trans-Octaprenyl diphosphate  (c 2)
   Genes: none (spontaneous)

535. 1 4 dihydroxy 2 naphthoate octaprenyltransferase
   1,4-Dihydroxy-2-naphthoate + NAD+ + All-trans-Octaprenyl diphosphate => NADH + Diphosphate + CO2 + 2-Demethylmenaquinone 8  (c 2)

536. NADPH Quinone Reductase (2-Demethylmenaquinone-8)
   H+ + 2-Demethylmenaquinone 8 + NADPH => NADP+ + 2-Demethylmenaquinol 8  (c 2)
   Genes: PP4_49650

537. AMMQLT8 2
   S-Adenosyl-L-methionine + 2-Demethylmenaquinol 8 => 3 H+ + S-Adenosyl-L-homocysteine + Menaquinone 8  (c 2)
   Genes: PP4_48450

538. S-adenosylhomocysteine nucleosidase
   S-Adenosyl-L-homocysteine + H2O => Adenine + S-Ribosyl-L-homocysteine  (c 2)
   Genes: PP4_50410

539. Adenine deaminase
   H+ + Adenine + H2O => Ammonium + Hypoxanthine  (c 2)
   Genes: PP4_42050

540. Hypoxanthine dehydrogenase
   Hypoxanthine + NAD+ + H2O => H+ + NADH + Xanthine  (c 2)
   Genes: PP4_45310

541. Xanthine dehydrogenase
   Xanthine + NAD+ + H2O => H+ + NADH + Urate  (c 2)
   Genes: PP4_45310 or PP4_53210 or PP4_53300

542. Urate oxidase
   Urate + O2 + H2O => H+ + 5-Hydroxyisourate + Hydrogen peroxide  (c 2)
   Genes: PP4_07440

543. R06063_c
   5-Hydroxyisourate + H2O => H+ + (R)-Allantoin + CO2  (c 2)
   Genes: PP4_04600

544. 5-hydroxyisourate amidohydrolase_c
   5-Hydroxyisourate + H2O => H+ + 5-Hydroxy-2-oxo-4-ureido-2,5-dihydro-1H-imidazole-5-carboxylate  (c 2)
   Genes: PP4_05600

545. 5-Hydroxy-2-oxo-4-ureido-2,5-dihydro-1H-imidazole-5-carboxylate decarboxylase, spontaneous
   H+ + 5-Hydroxy-2-oxo-4-ureido-2,5-dihydro-1H-imidazole-5-carboxylate => CO2 + Allantoin  (c 2)
   Genes: PP4_17780

546. Allantoinase
   Allantoin + H2O => H+ + Allantoate  (c 2)
   Genes: PP4_14560

547. Allantoate amidohydrolase
   2 H+ + Allantoate + 2 H2O => CO2 + 2 Ammonium + (-)-Ureidoglycolate  (c 2)
   Genes: PP4_14810

548. (S)-ureidoglycolate urea-lyase (glyoxylate-forming)_c
   (-)-Ureidoglycolate => Urea + Glyoxylate  (c 2)
   Genes: PP4_39110

549. Glycolate dehydrogenase (NAD); Glycolate:NAD+ oxidoreductase
   H+ + NADH + Glyoxylate => Glycolate + NAD+  (c 2)
   Genes: PP4_14490 or PP4_14660 or PP4_16840 or PP4_19640

550. Glycolate oxidase
   Glycolate + O2 => Glyoxylate + Hydrogen peroxide  (c 2)
   Genes: PP4_38170 or PP4_43290

551. Glycolate dehydrogenase (NADP); glycolate:NADP+ oxidoreductase_c
   H+ + Glyoxylate + NADPH => Glycolate + NADP+  (c 2)
   Genes: PP4_13270 or (PP4_20420 and PP4_20430 and PP4_20440)

552. Glycolate dehydrogenase (NAD); Glycolate:NAD+ oxidoreductase
   Glycolate + NAD+ => H+ + NADH + Glyoxylate  (c 2)
   Genes: PP4_44260

553. L-Alanine:glyoxylate aminotransferase
   L-Alanine + Glyoxylate => Pyruvate + Glycine  (c 2)
   Genes: PP4_03940

554. Pyruvate carboxylase
   Pyruvate + ATP + Carbonic acid => H+ + ADP + Oxaloacetate + Phosphate  (c 2)
   Genes: PP4_06990 and PP4_07000

555. Phosphoenolpyruvate carboxykinase
   ATP + Oxaloacetate => CO2 + ADP + Phosphoenolpyruvate  (c 2)
   Genes: PP4_01470

556. Arbutin transport via PEPPyr PTS
   Phosphoenolpyruvate => Pyruvate + Arbutin 6-phosphate  (c 2)
   Genes: PP4_12180

557. Pyruvate dehydrogenase
   Pyruvate + CoA + NAD+ => NADH + Acetyl-CoA + CO2  (c 2)
   Genes: PP4_03690

558. Malate synthase; acetyl-CoA:glyoxylate C-acetyltransferase (thioester-hydrolysing, carboxymethyl-forming)
   Acetyl-CoA + Glyoxylate + H2O => H+ + L-Malate + CoA  (c 2)
   Genes: PP4_40200

559. Malate dehydrogenase
   L-Malate + NAD+ => H+ + NADH + Oxaloacetate  (c 2)
   Genes: PP4_11900 or PP4_28880 or PP4_45270

560. L-arogenate:2-oxoglutarate aminotransferase
   Oxaloacetate + L-Arogenate => L-Aspartate + Prephenate  (c 2)
   Genes: PP4_02310 or PP4_06170 or PP4_06700 or PP4_06790 or PP4_12200 or PP4_18840 or PP4_18980 or PP4_20470 or PP4_20680 or PP4_20800 or PP4_21020 or PP4_21770 or PP4_23950 or PP4_25230 or PP4_31370 or PP4_31410 or PP4_31580 or PP4_32550 or PP4_42310 or PP4_45650 or PP4_51260 or PP4_53430

561. Argininosuccinate synthase
   L-Aspartate + ATP + L-Citrulline => H+ + Diphosphate + N(omega)-(L-Arginino)succinate + AMP  (c 2)
   Genes: PP4_50890 or PP4_50900 or (PP4_21590 and PP4_50890)

562. Argininosuccinate lyase
   N(omega)-(L-Arginino)succinate => Fumarate + L-Arginine  (c 2)
   Genes: PP4_10310

563. Fumarase
   Fumarate + H2O => L-Malate  (c 2)
   Genes: PP4_07410

564. Malate dehydrogenase (ubiquinone 8 as acceptor)
   L-Malate + Ubiquinone-8 => Ubiquinol-8 + Oxaloacetate  (c 2)
   Genes: PP4_51500

565. Aspartate transaminase
   Oxaloacetate + L-Glutamate => L-Aspartate + 2-Oxoglutarate  (c 2)
   Genes: PP4_05220 or PP4_32720 or PP4_49310

566. Asparagine synthase (glutamine-hydrolysing)
   L-Aspartate + ATP + L-Glutamine + H2O => H+ + Diphosphate + L-Asparagine + AMP + L-Glutamate  (c 2)
   Genes: PP4_50890 or PP4_50900

567. L-asparaginase
   L-Asparagine + H2O => L-Aspartate + Ammonium  (c 2)
   Genes: PP4_40200

568. L Aspartate 3 hydroxylase
   L-Aspartate + 2-Oxoglutarate + O2 => CO2 + Succinate + Erythro 3 HydroxyL aspartate  (c 2)
   Genes: PP4_50650 and PP4_50660

569. R02508
   H+ + Succinate + Cystathionine-c0 => L-Cysteine + O-Succinyl-L-homoserine  (c 2)
   Genes: PP4_51920

570. Cysteine transaminase
   2-Oxoglutarate + L-Cysteine => Mercaptopyruvate + L-Glutamate  (c 2)
   Genes: PP4_12060

571. 3-mercaptopyruvate sulfurtransferase
   Mercaptopyruvate + Hydrogen cyanide => H+ + Thiocyanate + Pyruvate  (c 2)
   Genes: PP4_25660 or PP4_42810

572. Mercaptoethanol:cyanide sulfurtransferase
   H+ + Thiocyanate + Ethanol => Thioglycol-c0 + Hydrogen cyanide  (c 2)
   Genes: PP4_40990

573. Mercaptoethanol:cyanide sulfurtransferase
   Thioglycol-c0 + Hydrogen cyanide => H+ + Thiocyanate + Ethanol  (c 2)

574. Alcohol dehydrogenase (ethanol, NADP)
   Ethanol + NADP+ => H+ + NADPH + Acetaldehyde  (c 2)
   Genes: PP4_31570 or PP4_31900

575. Alcohol dehydrogenase  reverse rxn  acetaldehyde   ethanol
   H+ + NADH + Acetaldehyde => Ethanol + NAD+  (c 2)
   Genes: PP4_32640

576. ethanol:quinone oxidoreductase
   Ethanol + Q-c0 => QH2-c0 + Acetaldehyde  (c 2)

577. Ubiquinol:ferricytochrome-c oxidoreductase
   QH2-c0 + 2 Cytochrome c3+-c0 => 2 H+ + Q-c0 + 2 Cytochrome c2+-c0  (c 2)
   Genes: PP4_16250 and PP4_16260 or PP4_16270 or PP4_16300 or PP4_36320 and PP4_16310 and PP4_16320 and PP4_16330 and PP4_16340 and PP4_16350 and PP4_16360 or PP4_35900 and PP4_46310

578. NADH:ubiquinone oxidoreductase
   H+ + NADH + Q-c0 => QH2-c0 + NAD+  (c 2)
   Genes: PP4_02350

579. D-glucose:ubiquinone oxidoreductase
   D-Glucose + Q-c0 => QH2-c0 + Gluconolactone-c0  (c 2)
   Genes: PP4_21170

580. D-Glucono-1,5-lactone lactonohydrolase
   Gluconolactone-c0 + H2O => H+ + D-Gluconate  (c 2)
   Genes: PP4_43510

581. sn-glycerol 3-phosphate:ubiquinone oxidoreductase
   Glycerol 3-phosphate + Q-c0 => QH2-c0 + Dihydroxyacetone phosphate  (c 2)
   Genes: PP4_34850

582. Methylglyoxal synthase
   Dihydroxyacetone phosphate => Methylglyoxal + Phosphate  (c 2)
   Genes: PP4_25280 or PP4_44370

583. Lactoylglutathione lyase
   Methylglyoxal + Reduced glutathione => (R)-S-Lactoylglutathione  (c 2)
   Genes: PP4_07440

584. Hydroxyacylglutathione hydrolase
   (R)-S-Lactoylglutathione + H2O => H+ + Reduced glutathione + D-Lactate  (c 2)
   Genes: PP4_38170 or PP4_43290

585. Arsenate reductase
   2 H+ + Arsenate + 2 Reduced glutathione => Oxidized glutathione + Arsenite + H2O  (c 2)
   Genes: PP4_13400 and PP4_13410

586. glutathione:dehydroascorbate oxidoreductase
   L-Ascorbate-c0 + Oxidized glutathione => Dehydroascorbate-c0 + 2 Reduced glutathione  (c 2)
   Genes: PP4_09090 or PP4_14650

587. L-Dehydroascorbate lactonohydrolase
   Dehydroascorbate-c0 + H2O => 2,3-Dioxo-L-gulonate-c0  (c 2)
   Genes: PP4_41520

588. Formaldehyde glutathione ligase (spontaneous)
   Reduced glutathione + Formaldehyde => Hydroxymethylglutathione  (c 2)
   Genes: PP4_19720 or PP4_30910

589. S-(hydroxymethyl)glutathione dehydrogenase
   Hydroxymethylglutathione + NAD+ => H+ + NADH + S-Formylglutathione  (c 2)
   Genes: PP4_35990

590. S-Formylglutathione hydralase
   S-Formylglutathione + H2O => H+ + Formate + Reduced glutathione  (c 2)
   Genes: PP4_13450

591. Formyl-CoA Transferase
   Formate + Oxalyl-CoA => Oxalate + Formyl-CoA(4-)  (c 2)
   Genes: PP4_09070 or PP4_40160 or PP4_43640

592. oxalate:oxygen oxidoreductase
   2 H+ + Oxalate + O2 => 2 CO2 + Hydrogen peroxide  (c 2)
   Genes: PP4_08880 or PP4_43620

593. Succinyl-CoA:oxalate CoA-transferase
   H+ + Succinyl-CoA + Oxalate => Succinate + Oxalyl-CoA  (c 2)
   Genes: PP4_49960

594. Succinic dehydrogenase
   Succinate + Ubiquinone-6-c0 => Ubiquinol-6-c0 + Fumarate  (c 2)
   Genes: PP4_12700 or PP4_12710 or PP4_16960 or PP4_24000 or PP4_26980

595. fumarate reductase
   Menaquinol 8 + Fumarate => Succinate + Menaquinone 8  (c 2)
   Genes: PP4_09760 and PP4_15650 or PP4_15670 or PP4_15680

596. RXN-8807.c
   Acetyl-CoA + Succinate => Succinyl-CoA + Acetate  (c 2)
   Genes: PP4_50780

597. Succinyl-coA reductase (NADPH)
   H+ + Succinyl-CoA + NADPH => Succinic semialdehyde + NADP+ + CoA  (c 2)
   Genes: PP4_02800

598. RXN-6903.m.chlamyexp.NADP_NADPH
   H+ + Succinic semialdehyde + NADPH => NADP+ + 4-Hydroxybutanoate-c0  (c 2)
   Genes: PP4_46330

599. 4-Hydroxybutanoate:NAD+ oxidoreductase
   4-Hydroxybutanoate-c0 + NAD+ => H+ + NADH + Succinic semialdehyde  (c 2)
   Genes: PP4_06260 or PP4_13590 and PP4_13570 or PP4_15710 or PP4_18620 or PP4_54290 and PP4_15700

600. Succinyl-coA reductase (NADPH)
   Succinic semialdehyde + NADP+ + CoA => H+ + Succinyl-CoA + NADPH  (c 2)

601. Succinyl:benzoate CoA transferase
   4 H+ + Succinyl-CoA + Benzoate => Succinate + Benzoyl-CoA  (c 2)
   Genes: PP4_15540 and PP4_15550 and PP4_15560

602. Succinate:(acceptor) oxidoreductase_c
   H+ + FAD-c0 + Succinate => FADH2 + Fumarate  (c 2)
   Genes: PP4_20420 and PP4_20430 and PP4_20440

603. fumarate reductase
   2-Demethylmenaquinol 8 + Fumarate => 2-Demethylmenaquinone 8 + Succinate  (c 2)
   Genes: PP4_44880 or PP4_44900

604. anaerobic glycerol-3-phosphate dehydrogenase
   2-Demethylmenaquinone 8 + Glycerol 3-phosphate => 2-Demethylmenaquinol 8 + Dihydroxyacetone phosphate  (c 2)
   Genes: PP4_22270

605. ADOMET-DMK-METHYLTRANSFER-RXN.c
   S-Adenosyl-L-methionine + 2-Demethylmenaquinol 8 => H+ + S-Adenosyl-L-homocysteine + Menaquinol 8  (c 2)
   Genes: PP4_49890

606. Adenosylhomocysteinase
   S-Adenosyl-L-homocysteine + H2O => Adenosine + L-Homocysteine  (c 2)
   Genes: PP4_19500 or PP4_38330

607. Adenosine deaminase
   H+ + Adenosine + H2O => Inosine + Ammonium  (c 2)